One subsystem of 1496.3136.PATRIC.KEGGprot.bhi (csbl/cdifficile_diet_interactions), a genome-scale metabolic model of an organism or community that the file does not name: 73 reactions and 85 genes.
The model file names no subsystems; reactions are grouped by the subsystem or pathway that their identifiers have in BiGG, VMH, KEGG or MetaCyc, so a group may be only a fragment of its pathway.
Identifiers like cdf:CD630_02190 are KEGG genes, often of other species, which seem to stand in for this genome's matching genes.

1. Phosphoribosylaminoimidazole-Succinocarboxamide Synthetase, EC 6.3.2.6
   5'-Phosphoribosyl-4-carboxy-5-aminoimidazole + ATP + L-Aspartate -> SAICAR + ADP + Phosphate + 2 H+  (cytosol)
   Genes: cdf:CD630_02190 or cdf:CD630_04890

2. 6-N-(1,2-Dicarboxyethyl)Amp Amp-Lyase, EC 4.3.2.2
   SAICAR <-> Fumarate + AICAR  (cytosol)
   Genes: cdc:CD196_1197

3. 6-N-(1,2-dicarboxyethyl)AMP AMP-lyase, EC 4.3.2.2
   Adenylosuccinate <-> AMP + Fumarate  (cytosol)
   Genes: cdc:CD196_1197

4. 10-Formyltetrahydrofolate:5'-phosphoribosyl-5-amino-4-, EC 2.1.2.3
   10-Formyltetrahydrofolate + AICAR <-> FAICAR + Tetrahydrofolate  (cytosol)
   Genes: lld:P620_08300 or cdf:CD630_08410 or cdf:CD630_02230

5. Phosphoribosylglycinamide Formyltransferase, EC 2.1.2.2
   10-Formyltetrahydrofolate + GAR <-> H+ + Tetrahydrofolate + N-Formyl-GAR  (cytosol)
   Genes: cdf:CD630_02220

6. Phosphoribosylformylglycinamidine Synthase, EC 6.3.5.3
   N-Formyl-GAR + H2O + ATP + L-Glutamine -> 5'-Phosphoribosylformylglycinamidine + ADP + Phosphate + L-Glutamate + H+  (cytosol)
   Genes: cdf:CD630_02250 or hco:LOKO_01542

7. Phosphoribosylformylglycinamidine Cyclo-Ligase, EC 6.3.3.1
   ATP + 5'-Phosphoribosylformylglycinamidine <-> AIR + ADP + Phosphate + H+  (cytosol)
   Genes: clt:CM240_2724 or cdc:CD196_0231 or erm:EYR00_11420

8. IMP 1,2-hydrolase (decyclizing), EC 2.1.2.3, 3.5.4.10
   FAICAR -> H2O + IMP  (cytosol)
   Genes: lld:P620_08300 or cdf:CD630_08410 or cdf:CD630_02230

9. 5'-AMP nucleotidase, EC 3.1.3.5, 3.1.3.99
   IMP + H2O <-> Inosine + Phosphate  (cytosol)
   Genes: pdh:B9T62_01610 or cck:Ccar_23420 or cdf:CD630_25370 or caqu:CAQU_08040

10. Inosinase, EC 3.2.2.1, 3.2.2.2
   H2O + Inosine <-> HYXN + beta-D-Ribofuranose  (cytosol)
   Genes: cdc:CD196_1605

11. Inosine:Phosphate Alpha-D-Ribosyltransferase, EC 2.4.2.1, 2.4.2.15
   HYXN + Ribose 1-phosphate -> Phosphate + Inosine  (cytosol)
   Genes: cdc:CD196_1084 or cdf:CD630_16600 or ols:Olsu_1422

12. Adenosine Deaminase, EC 3.5.4.4
   H2O + H+ + Adenosine <-> NH3 + Inosine  (cytosol)
   Genes: cdf:CD630_17470

13. Deoxyinosine:orthophosphate ribosyltransferase, EC 2.4.2.1, 2.4.2.4
   HYXN + deoxyribose-1-phosphate -> Deoxyinosine + Phosphate  (cytosol)
   Genes: cdc:CD196_1084 or ols:Olsu_1422

14. Deoxyadenosine Aminohydrolase, EC 3.5.4.4
   H2O + H+ + Deoxyadenosine <-> NH3 + Deoxyinosine  (cytosol)
   Genes: cdf:CD630_17470

15. Hypoxanthine Phosphoribosyltransferase, EC 2.4.2.8
   PRPP + HYXN -> PPi + H+ + IMP  (cytosol)
   Genes: cdf:CD630_26910 or cdc:CD196_3045

16. IMP dehydrogenase, EC 1.1.1.205
   H2O + NAD + IMP <-> NADH + H+ + XMP  (cytosol)
   Genes: nir:NSED_00660 or mru:mru_1208 or mfs:MFS40622_0148 or mka:MK1600 or cdf:CD630_23350

17. Xanthosine 5'-Phosphate Phosphohydrolase, EC 3.1.3.5
   H2O + XMP -> Xanthosine + Phosphate  (cytosol)
   Genes: pdh:B9T62_01610 or cck:Ccar_23420 or cdf:CD630_25370 or caqu:CAQU_08040

18. RXN0-363, EC 3.2.2.1, 3.2.2.8
   H2O + Xanthosine <-> D-Ribose + XAN  (cytosol)
   Genes: cdc:CD196_1605

19. Xanthosine:Orthophosphate Ribosyltransferase, EC 2.4.2.-, 2.4.2.1
   XAN + Ribose 1-phosphate -> Phosphate + Xanthosine  (cytosol)
   Genes: cdc:CD196_1084 or cdf:CD630_16600 or ols:Olsu_1422

20. Xmp:Pyrophosphate Phosphoribosyltransferase, EC 2.4.2.22, 2.4.2.8
   PRPP + XAN -> PPi + H+ + XMP  (cytosol)
   Genes: cdf:CD630_26910 or cdf:CD630_23300 or cdc:CD196_3045 or esg:EsVE80_15250

21. Gmp Synthetase, EC 6.3.4.1, 6.3.5.2
   ATP + NH3 + XMP -> PPi + AMP + 3 H+ + GMP  (cytosol)
   Genes: cdf:CD630_01980

22. 5'-AMP nucleotidase, EC 3.1.3.5
   H2O + GMP <-> Guanosine + Phosphate  (cytosol)
   Genes: pdh:B9T62_01610 or cck:Ccar_23420 or cdf:CD630_25370 or caqu:CAQU_08040

23. Guanosine ribohydrolase, EC 3.2.2.1
   H2O + Guanosine <-> Guanine + beta-D-Ribofuranose  (cytosol)
   Genes: cdc:CD196_1605

24. Guanine Deaminase, EC 3.5.4.3
   Guanine + H2O + H+ -> XAN + NH3  (cytosol)
   Genes: cdc:CD196_1585 or cdf:CD630_16630

25. Xanthine Dehydrogenase, EC 1.1.1.204, 1.17.1.4
   H2O + NAD + XAN <-> Urate + NADH + H+  (cytosol)
   Genes: azl:AZL_c04690 or rob:CK5_30690 or ssm:Spirs_2729 or sgp:SpiGrapes_1153 or mta:Moth_1999

26. Urate,Nadh:Oxygen Oxidoreductase (5-Hydroxyisourate Forming), EC 1.14.13.113
   NADH + O2 + H+ + Urate -> 5-Hydroxyisourate + H2O + NAD  (cytosol)
   Genes: kgy:EHF36_08190

27. Hypoxanthine:Nad+ Oxidoreductase, EC 1.17.1.4
   H2O + NAD + HYXN <-> NADH + H+ + XAN  (cytosol)
   Genes: azl:AZL_c04690 or rob:CK5_30690 or ssm:Spirs_2729 or sgp:SpiGrapes_1153 or mta:Moth_1999

28. Deoxyguanosine:orthophosphate ribosyltransferase, EC 2.4.2.1, 2.4.2.4
   deoxyribose-1-phosphate + Guanine -> Phosphate + Deoxyguanosine  (cytosol)
   Genes: cdc:CD196_1084 or ols:Olsu_1422

29. Purine Nucleoside Phosphorylase, EC 2.4.2.1, 2.4.2.15
   Guanine + Ribose 1-phosphate -> Phosphate + Guanosine  (cytosol)
   Genes: cdc:CD196_1084 or cdf:CD630_16600 or ols:Olsu_1422

30. Diphosphate 5-Phospho-Alpha-D-Ribosyltransferase, EC 2.4.2.22, 2.4.2.7, 2.4.2.8
   PRPP + Guanine -> PPi + H+ + GMP  (cytosol)
   Genes: cdf:CD630_26910 or cdf:CD630_27450 or cdf:CD630_23300 or cdc:CD196_3045 or syf:Synpcc7942_2454 or esg:EsVE80_15250

31. Guanylate Kinase, EC 2.7.4.8
   ATP + H+ + GMP <-> ADP + GDP  (cytosol)
   Genes: cdf:CD630_25880

32. N-Ribosyladenine Ribohydrolase, EC 3.2.2.1, 3.2.2.7
   H2O + Adenosine <-> Adenine + beta-D-Ribofuranose  (cytosol)
   Genes: cdc:CD196_1605

33. Purine Nucleoside Phosphorylase, EC 2.4.2.1
   Phosphate + Adenosine <-> Adenine + Ribose 1-phosphate  (cytosol)
   Genes: cdc:CD196_1084 or cdf:CD630_16600 or ols:Olsu_1422

34. Deoxyadenosine:orthophosphate ribosyltransferase, EC 2.4.2.1
   Adenine + deoxyribose-1-phosphate -> Phosphate + Deoxyadenosine  (cytosol)
   Genes: cdc:CD196_1084 or ols:Olsu_1422

35. ATP:deoxyadenosine 5'-phosphotransferase, EC 2.7.1.76
   ATP + Deoxyadenosine <-> ADP + H+ + dAMP  (cytosol)

36. 2'-Deoxyadenosine 5'-monophosphate phosphohydrolase, EC 3.1.3.5
   dAMP + H2O -> Deoxyadenosine + Phosphate  (cytosol)
   Genes: pdh:B9T62_01610 or cck:Ccar_23420 or cdf:CD630_25370 or caqu:CAQU_08040

37. Atp:Damp Phosphotransferase, EC 2.7.4.11, 2.7.4.3
   ATP + H+ + dAMP <-> ADP + dADP  (cytosol)
   Genes: cdc:CD196_0100

38. dATP:pyruvate 2-O-phosphotransferase, EC 2.7.1.40
   dADP + Phosphoenolpyruvate + H+ <-> dATP + Pyruvate  (cytosol)
   Genes: cdc:CD196_3170

39. ADENPRIBOSYLTRAN-RXN, EC 2.4.2.7, 2.4.2.8
   PRPP + Adenine -> PPi + AMP + H+  (cytosol)
   Genes: cdf:CD630_26910 or cdf:CD630_27450 or cdc:CD196_3045 or syf:Synpcc7942_2454

40. Adenine aminohydrolase, EC 3.5.4.2
   H2O + H+ + Adenine <-> NH3 + HYXN  (cytosol)
   Genes: cdc:CD196_1740

41. GMP synthase, EC 6.3.5.2
   H2O + ATP + L-Glutamine + XMP -> PPi + AMP + L-Glutamate + 3 H+ + GMP  (cytosol)
   Genes: cdf:CD630_01980

42. ADENYLOSUCCINATE-SYNTHASE-RXN, EC 6.3.4.4
   GTP + L-Aspartate + IMP -> Adenylosuccinate + Phosphate + GDP + 2 H+  (cytosol)
   Genes: cdf:CD630_36550

43. 5-carboxyamino-1-(5-phospho-D-ribosyl)imidazole carboxymutase, EC 5.4.99.18
   5'-Phosphoribosyl-4-carboxy-5-aminoimidazole -> 5-phosphoribosyl-5-carboxyaminoimidazole + H+  (cytosol)
   Genes: cdf:CD630_02180 or apr:Apre_1105

44. P1,P4-Bis(5'-nucleosyl)-tetraphosphate nucleotidohydrolase, EC 3.6.1.17
   XppppX + H2O -> XMP + XTP + H+  (cytosol)
   Genes: tth:TT_C1859

45. XTP pyrophosphohydrolase, EC 3.6.1.-, 3.6.1.19, 3.6.1.66
   XTP + H2O -> PPi + 2 H+ + XMP  (cytosol)
   Genes: ntr:B0W44_04475 or fat:DVK85_12320 or cst:CLOST_0588

46. Bis(5'-Nucleosyl)-Tetraphosphatase (Asymmetrical), EC 3.6.1.17
   GppppG + H2O -> GMP + GTP + H+  (cytosol)
   Genes: tth:TT_C1859

47. 5'-Nucleotidase, EC 3.1.3.5
   H2O + AMP -> Adenosine + Phosphate  (cytosol)
   Genes: pdh:B9T62_01610 or cck:Ccar_23420 or cdf:CD630_25370 or caqu:CAQU_08040

48. Adp-Ribose Pyrophosphatase, EC 3.6.1.-, 3.6.1.13, 3.6.1.21
   ADPribose + H2O -> AMP + 2 H+ + ribose-5-phosphate  (cytosol)
   Genes: ebi:EbC_41970 or cdf:CD630_17650 or mla:Mlab_0185 or cac:CA_C1854 or cdf:CD630_12200

49. Gtp Diphosphokinase, EC 2.7.6.5
   ATP + GTP <-> Guanosine 5'-triphosphate,3'-diphosphate + AMP + 2 H+  (cytosol)
   Genes: cdf:CD630_03450 or cdf:CD630_27440 or aqt:FN924_06445

50. Guanosine-5'-Triphosphate,3'-Diphosphate Pyrophosphatase, EC 3.6.1.11, 3.6.1.40
   H2O + Guanosine 5'-triphosphate,3'-diphosphate -> Phosphate + H+ + Guanosine 3',5'-bis(diphosphate)  (cytosol)
   Genes: cdf:CD630_34910 or tid:Thein_0147

51. Guanosine-3',5'-bis(diphosphate) 3'-pyrophosphohydrolase, EC 3.1.7.2
   Guanosine 3',5'-bis(diphosphate) + H2O -> PPi + GDP  (cytosol)
   Genes: cdf:CD630_27440

52. Sulfate Adenylyltransferase, EC 2.7.7.4
   APS + PPi -> Sulfate + ATP  (cytosol)
   Genes: cace:CACET_c13400 or azz:DEW08_13305 or ebi:EbC_35320 or dvn:HQ394_03370 or siw:GH266_22410 or age:AA314_06455

53. Adenylylsulfate Kinase, EC 2.7.1.25
   ATP + APS <-> 3-phosphoadenylylsulfate + ADP + H+  (cytosol)
   Genes: cace:CACET_c13400 or azz:DEW08_13305 or dvn:HQ394_03370 or siw:GH266_22410 or age:AA314_06455

54. 2',3'-Cyclic GMP 3'-nucleotidohydrolase, EC 3.1.4.16
   2',3'-Cyclic GMP + H2O <-> Gp + H+  (cytosol)
   Genes: cck:Ccar_23420 or psor:RSJ16_04590 or psor:RSJ16_04585

55. 3'-nucleotidase (GMP), EC 3.1.3.6
   H2O + Gp -> Phosphate + Guanosine  (cytosol)
   Genes: cck:Ccar_23420 or psor:RSJ16_04590 or psor:RSJ16_04585

56. 2',3'-Cyclic AMP 3'-nucleotidohydrolase, EC 3.1.4.16
   2',3'-Cyclic AMP + H2O <-> 3'-AMP + H+  (cytosol)
   Genes: cck:Ccar_23420 or psor:RSJ16_04590 or psor:RSJ16_04585

57. 3'-Adenosine monophosphate phosphohydrolase, EC 3.1.3.6
   H2O + 3'-AMP -> Phosphate + Adenosine  (cytosol)
   Genes: cck:Ccar_23420 or psor:RSJ16_04590 or psor:RSJ16_04585

58. 3.6.4.9-RXN, EC 3.6.1.15, 3.6.1.3, 3.6.1.5
   H2O + ATP -> ADP + Phosphate + H+  (cytosol)
   Genes: saf:SULAZ_1426 or ssg:Selsp_1416 or gps:C427_1952 or aaxa:NCTC10138_00241 or cdf:CD630_21150 or eav:EH197_20345 or ctyk:CTK_C11770 or csb:CLSA_c42790 or cbei:LF65_00678

59. Allantoate deiminase, EC 3.5.3.9
   Allantoate + H2O + 2 H+ <-> Ureidoglycine + CO2 + NH3  (cytosol)
   Genes: cdc:CD196_1897

60. Glutamine Ribosylpyrophosphate 5-Phosphate Amidotransferase, EC 2.4.2.14
   H2O + L-Glutamine + PRPP -> PPi + L-Glutamate + H+ + 5-Phosphoribosylamine  (cytosol)
   Genes: cdf:CD630_02200

61. Phosphoribosylglycinamide Synthetase, EC 6.3.4.13
   5-Phosphoribosylamine + ATP + Glycine -> GAR + ADP + Phosphate + H+  (cytosol)
   Genes: cdf:CD630_02240

62. 1-(5'-Phosphoribosyl)-5-Amino-4-Imidazolecarboxamide:Pyrophosphate Phosphoribosyltransferase, EC 2.4.2.7
   5-Amino-4-imidazolecarboxyamide + PRPP -> AICAR + PPi + H+  (cytosol)
   Genes: cdf:CD630_27450 or syf:Synpcc7942_2454

63. APS:ATP adenylyltransferase, EC 2.7.7.53
   ATP + APS -> Sulfate + H+ + AppppA  (cytosol)
   Genes: psyt:DSAG12_00966

64. P1,P4-Bis(5'-Adenosyl)-Tetraphosphate Adenylohydrolase, EC 3.6.1.17, 3.6.1.61
   AppppA + H2O <-> ATP + AMP + H+  (cytosol)
   Genes: tth:TT_C1859 or dpd:Deipe_3189

65. ADP:ATP adenylyltransferase, EC 2.7.7.53
   ATP + ADP -> Phosphate + H+ + AppppA  (cytosol)
   Genes: psyt:DSAG12_00966

66. 2'-Deoxyinosine-5'-triphosphate pyrophosphohydrolase, EC 3.6.1.-, 3.6.1.19
   dITP + H2O -> dIMP + PPi + 2 H+  (cytosol)
   Genes: ntr:B0W44_04475 or fat:DVK85_12320 or cst:CLOST_0588

67. GTP diphosphohydrolase (diphosphate-forming), EC 3.6.1.19, 3.6.1.8
   H2O + GTP -> PPi + 2 H+ + GMP  (cytosol)
   Genes: ntr:B0W44_04475 or fat:DVK85_12320 or cst:CLOST_0588

68. 2'-Deoxyguanosine 5'-triphosphate diphosphohydrolase, EC 3.6.1.-, 3.6.1.19
   dGTP + H2O -> PPi + 2 H+ + dGMP  (cytosol)
   Genes: ntr:B0W44_04475 or fat:DVK85_12320 or cst:CLOST_0588

69. 2'-Deoxyguanosine 5'-monophosphate phosphohydrolase, EC 3.1.3.5
   dGMP + H2O -> Deoxyguanosine + Phosphate  (cytosol)
   Genes: pdh:B9T62_01610 or cck:Ccar_23420 or cdf:CD630_25370 or caqu:CAQU_08040

70. Dgmp Phosphotransferase, EC 2.7.4.12, 2.7.4.8
   ATP + H+ + dGMP <-> dGDP + ADP  (cytosol)
   Genes: cdf:CD630_25880

71. Inosine 5'-triphosphate pyrophosphohydrolase, EC 3.6.1.-, 3.6.1.19, 3.6.1.8
   H2O + ITP -> PPi + 2 H+ + IMP  (cytosol)
   Genes: ntr:B0W44_04475 or fat:DVK85_12320 or cst:CLOST_0588

72. Adenylokinase, EC 2.7.4.3
   ATP + AMP + H+ <-> 2 ADP  (cytosol)
   Genes: cdc:CD196_0100

73. Bis(5'-Adenosyl)-Triphosphatase, EC 3.6.1.29
   ApppA + H2O -> ADP + AMP + H+  (cytosol)
   Genes: kdi:Krodi_0287

Subsystem: Purine metabolism